Pathway: Exopolysaccharide biosynthesis - Psychrobacter sp. PRwf-1
KEGG pathway prw00543
Organism: Psychrobacter sp. PRwf-1 (Prokaryotes > Bacteria > other Gammaproteobacteria > Psychrobacter)
Projected from a reference pathway through KEGG orthologs, so not all of it need apply to this organism.
Class: Metabolism > Glycan biosynthesis and metabolism

Extracellular polysaccharides or exopolysaccharides (EPS) are diverse macromolecules synthesized by microorganisms and secreted into the surrounding environment. Major parts of biofilms for bacterial communities are formed by exopolysaccharides, such as colonic acid, alginate, Psl polysaccharide, poly-N-acetyl-glucosamine and vibrio polysaccharide. Other examples of EPSs include amylovoran and stewartan in plant-pathogenic bacteria, as well as industrially used xanthan.

## Genes
PsycPRwf_1244: serine O-acetyltransferase [K00640; EC 2.3.1.30]
